455434.6 (emmamglass/Bacterial_Pathogens_GENRE_Database): Nitrogen metabolism
Organism: Treponema pallidum subsp. pallidum SS14
3 reactions and 5 genes.
The model file names no subsystems; reactions are grouped by the subsystem or pathway that their identifiers have in BiGG, VMH, KEGG or MetaCyc, so a group may be only a fragment of its pathway.
Gene identifiers with a prefix, such as mzi:HWN40_01995, appear to be sequence matches in KEGG and can belong to other species.

- N2 + 8 Reducedferredoxin + 16 H2O + 16 ATP <-> 2 NH3 + 8 Oxidizedferredoxin + H2 + 16 ADP + 16 Phosphate + 6 H+ in the cytosol. reduced ferredoxin:dinitrogen oxidoreductase (ATP-hydrolysing) (EC 1.18.6.1), encoded by mzi:HWN40_01995.
- 2 NO + AH2 <-> Nitrous oxide + H2O + A in the cytosol. Nitrous-Oxide:Ferricytochrome-C Oxidoreductase (EC 1.7.2.5), encoded by hpel:HZS54_19925 or sca:SCA_1053.
- Carbamate + ATP <-> ADP + Carbamoylphosphate in the cytosol. ATP:carbamate phosphotransferase (EC 2.7.2.2), encoded by ctc:CTC_01706 or haxi:HAALTHF_04080n.

Genes: mzi:HWN40_01995, hpel:HZS54_19925, sca:SCA_1053, ctc:CTC_01706, haxi:HAALTHF_04080n